Pathway: Fatty acid biosynthesis - Bacillus subtilis subsp. subtilis AG1839
KEGG pathway bsut00061
Organism: Bacillus subtilis subsp. subtilis AG1839 (Prokaryotes > Bacteria > Bacilli > Bacillus)
Projected from a reference pathway through KEGG orthologs, so not all of it need apply to this organism.
Class: Metabolism > Lipid metabolism

Fatty acid biosynthesis, elongation (module M00083, complete in this genome):
Step 1: Acetyl-[acyl-carrier protein] + Malonyl-[acyl-carrier protein] => Acetoacetyl-[acp]. Acetyl-[acyl-carrier protein] + Malonyl-[acyl-carrier protein] <=> Acetoacetyl-[acp] + CO2 + Acyl-carrier protein (R04355, EC 2.3.1.179). Catalysed by 3-oxoacyl-[acyl-carrier-protein] synthase II: fabF (BSUB_01233).
Step 2: Acetoacetyl-[acp] <=> (3R)-3-Hydroxybutanoyl-[acyl-carrier protein]. (3R)-3-Hydroxybutanoyl-[acyl-carrier protein] + NADP+ <=> Acetoacetyl-[acp] + NADPH + H+ (R04533, EC 1.1.1.100). Catalysed by 3-oxoacyl-[acyl-carrier protein] reductase: fabG (BSUB_01722), ymfI (BSUB_01818), ytkK (BSUB_03132), yusR (BSUB_03513).
Step 3: (3R)-3-Hydroxybutanoyl-[acyl-carrier protein] <=> But-2-enoyl-[acyl-carrier protein]. (3R)-3-Hydroxybutanoyl-[acyl-carrier protein] <=> But-2-enoyl-[acyl-carrier protein] + H2O (R04428, EC 4.2.1.59). Catalysed by 3-hydroxyacyl-[acyl-carrier-protein] dehydratase: ycsD (BSUB_00455), fabZ (BSUB_03871).
Step 4: But-2-enoyl-[acyl-carrier protein] <=> Butyryl-[acp]. Butyryl-[acp] + NAD+ <=> But-2-enoyl-[acyl-carrier protein] + NADH + H+ (R04429, EC 1.3.1.9). Catalysed by enoyl-[acyl-carrier protein] reductase I: fabI (BSUB_01274). Alternatively: Butyryl-[acp] + NADP+ <=> But-2-enoyl-[acyl-carrier protein] + NADPH + H+ (R04430, EC 1.3.1.10, 1.3.1.104). Catalysed by enoyl-[acyl-carrier protein] reductase I: fabI; enoyl-[acyl-carrier protein] reductase III: fabL (BSUB_00939).
Step 5: Butyryl-[acp] + Malonyl-[acyl-carrier protein] => 3-Oxohexanoyl-[acp]. Butyryl-[acp] + Malonyl-[acyl-carrier protein] <=> 3-Oxohexanoyl-[acp] + CO2 + Acyl-carrier protein (R04952, EC 2.3.1.179). Catalysed by 3-oxoacyl-[acyl-carrier-protein] synthase II: fabF.
Step 6: 3-Oxohexanoyl-[acp] <=> (3R)-3-Hydroxyhexanoyl-[acyl-carrier protein]. (3R)-3-Hydroxyhexanoyl-[acyl-carrier protein] + NADP+ <=> 3-Oxohexanoyl-[acp] + NADPH + H+ (R04953, EC 1.1.1.100). Catalysed by 3-oxoacyl-[acyl-carrier protein] reductase: fabG, ymfI, ytkK, yusR.
Step 7: (3R)-3-Hydroxyhexanoyl-[acyl-carrier protein] <=> trans-Hex-2-enoyl-[acp]. (3R)-3-Hydroxyhexanoyl-[acyl-carrier protein] <=> trans-Hex-2-enoyl-[acp] + H2O (R04954, EC 4.2.1.59). Catalysed by 3-hydroxyacyl-[acyl-carrier-protein] dehydratase: ycsD, fabZ.
Step 8: trans-Hex-2-enoyl-[acp] <=> Hexanoyl-[acp]. Hexanoyl-[acp] + NAD+ <=> trans-Hex-2-enoyl-[acp] + NADH + H+ (R04955, EC 1.3.1.9). Catalysed by enoyl-[acyl-carrier protein] reductase I: fabI. Alternatively: Hexanoyl-[acp] + NADP+ <=> trans-Hex-2-enoyl-[acp] + NADPH + H+ (R04956, EC 1.3.1.10, 1.3.1.104). Catalysed by enoyl-[acyl-carrier protein] reductase I: fabI; enoyl-[acyl-carrier protein] reductase III: fabL.
Step 9: Hexanoyl-[acp] + Malonyl-[acyl-carrier protein] => 3-Oxooctanoyl-[acp]. Hexanoyl-[acp] + Malonyl-[acyl-carrier protein] <=> 3-Oxooctanoyl-[acp] + CO2 + Acyl-carrier protein (R04957, EC 2.3.1.179). Catalysed by 3-oxoacyl-[acyl-carrier-protein] synthase II: fabF.
Step 10: 3-Oxooctanoyl-[acp] <=> (3R)-3-Hydroxyoctanoyl-[acyl-carrier protein]. (3R)-3-Hydroxyoctanoyl-[acyl-carrier protein] + NADP+ <=> 3-Oxooctanoyl-[acp] + NADPH + H+ (R04536, EC 1.1.1.100). Catalysed by 3-oxoacyl-[acyl-carrier protein] reductase: fabG, ymfI, ytkK, yusR.
Step 11: (3R)-3-Hydroxyoctanoyl-[acyl-carrier protein] <=> trans-Oct-2-enoyl-[acp]. (3R)-3-Hydroxyoctanoyl-[acyl-carrier protein] <=> trans-Oct-2-enoyl-[acp] + H2O (R04537, EC 4.2.1.59). Catalysed by 3-hydroxyacyl-[acyl-carrier-protein] dehydratase: ycsD, fabZ.
Step 12: trans-Oct-2-enoyl-[acp] <=> Octanoyl-[acp]. Octanoyl-[acp] + NAD+ <=> trans-Oct-2-enoyl-[acp] + NADH + H+ (R04958, EC 1.3.1.9). Catalysed by enoyl-[acyl-carrier protein] reductase I: fabI. Alternatively: Octanoyl-[acp] + NADP+ <=> trans-Oct-2-enoyl-[acp] + NADPH + H+ (R04959, EC 1.3.1.10, 1.3.1.104). Catalysed by enoyl-[acyl-carrier protein] reductase I: fabI; enoyl-[acyl-carrier protein] reductase III: fabL.
Step 13: Octanoyl-[acp] + Malonyl-[acyl-carrier protein] => 3-Oxodecanoyl-[acp]. Octanoyl-[acp] + Malonyl-[acyl-carrier protein] <=> 3-Oxodecanoyl-[acp] + CO2 + Acyl-carrier protein (R04960, EC 2.3.1.179). Catalysed by 3-oxoacyl-[acyl-carrier-protein] synthase II: fabF.
Step 14: 3-Oxodecanoyl-[acp] <=> (3R)-3-Hydroxydecanoyl-[acyl-carrier protein]. (3R)-3-Hydroxydecanoyl-[acyl-carrier protein] + NADP+ <=> 3-Oxodecanoyl-[acp] + NADPH (R04534, EC 1.1.1.100). Catalysed by 3-oxoacyl-[acyl-carrier protein] reductase: fabG, ymfI, ytkK, yusR.
Step 15: (3R)-3-Hydroxydecanoyl-[acyl-carrier protein] <=> trans-Dec-2-enoyl-[acp]. (3R)-3-Hydroxydecanoyl-[acyl-carrier protein] <=> trans-Dec-2-enoyl-[acp] + H2O (R04535, EC 4.2.1.59). Catalysed by 3-hydroxyacyl-[acyl-carrier-protein] dehydratase: ycsD, fabZ.
Step 16: trans-Dec-2-enoyl-[acp] <=> Decanoyl-[acp]. Decanoyl-[acp] + NAD+ <=> trans-Dec-2-enoyl-[acp] + NADH + H+ (R04961, EC 1.3.1.9). Catalysed by enoyl-[acyl-carrier protein] reductase I: fabI. Alternatively: Decanoyl-[acp] + NADP+ <=> trans-Dec-2-enoyl-[acp] + NADPH + H+ (R04962, EC 1.3.1.10, 1.3.1.104). Catalysed by enoyl-[acyl-carrier protein] reductase I: fabI; enoyl-[acyl-carrier protein] reductase III: fabL.
Step 17: Decanoyl-[acp] + Malonyl-[acyl-carrier protein] => 3-Oxododecanoyl-[acp]. Decanoyl-[acp] + Malonyl-[acyl-carrier protein] <=> 3-Oxododecanoyl-[acp] + CO2 + Acyl-carrier protein (R04963, EC 2.3.1.179). Catalysed by 3-oxoacyl-[acyl-carrier-protein] synthase II: fabF.
Step 18: 3-Oxododecanoyl-[acp] <=> (3R)-3-Hydroxydodecanoyl-[acyl-carrier protein]. (3R)-3-Hydroxydodecanoyl-[acyl-carrier protein] + NADP+ <=> 3-Oxododecanoyl-[acp] + NADPH + H+ (R04964, EC 1.1.1.100). Catalysed by 3-oxoacyl-[acyl-carrier protein] reductase: fabG, ymfI, ytkK, yusR.
Step 19: (3R)-3-Hydroxydodecanoyl-[acyl-carrier protein] <=> trans-Dodec-2-enoyl-[acp]. (3R)-3-Hydroxydodecanoyl-[acyl-carrier protein] <=> trans-Dodec-2-enoyl-[acp] + H2O (R04965, EC 4.2.1.59). Catalysed by 3-hydroxyacyl-[acyl-carrier-protein] dehydratase: ycsD, fabZ.
Step 20: trans-Dodec-2-enoyl-[acp] <=> Dodecanoyl-[acyl-carrier protein]. Dodecanoyl-[acyl-carrier protein] + NAD+ <=> trans-Dodec-2-enoyl-[acp] + NADH + H+ (R04724, EC 1.3.1.9). Catalysed by enoyl-[acyl-carrier protein] reductase I: fabI. Alternatively: Dodecanoyl-[acyl-carrier protein] + NADP+ <=> trans-Dodec-2-enoyl-[acp] + NADPH + H+ (R04725, EC 1.3.1.10, 1.3.1.104). Catalysed by enoyl-[acyl-carrier protein] reductase I: fabI; enoyl-[acyl-carrier protein] reductase III: fabL.
Step 21: Dodecanoyl-[acyl-carrier protein] + Malonyl-[acyl-carrier protein] => 3-Oxotetradecanoyl-[acp]. Dodecanoyl-[acyl-carrier protein] + Malonyl-[acyl-carrier protein] <=> 3-Oxotetradecanoyl-[acp] + CO2 + Acyl-carrier protein (R04726, EC 2.3.1.179). Catalysed by 3-oxoacyl-[acyl-carrier-protein] synthase II: fabF.
Step 22: 3-Oxotetradecanoyl-[acp] <=> (3R)-3-Hydroxytetradecanoyl-[acyl-carrier protein]. (3R)-3-Hydroxytetradecanoyl-[acyl-carrier protein] + NADP+ <=> 3-Oxotetradecanoyl-[acp] + NADPH + H+ (R04566, EC 1.1.1.100). Catalysed by 3-oxoacyl-[acyl-carrier protein] reductase: fabG, ymfI, ytkK, yusR.
Step 23: (3R)-3-Hydroxytetradecanoyl-[acyl-carrier protein] <=> trans-Tetradec-2-enoyl-[acp]. (3R)-3-Hydroxytetradecanoyl-[acyl-carrier protein] <=> trans-Tetradec-2-enoyl-[acp] + H2O (R04568, EC 4.2.1.59). Catalysed by 3-hydroxyacyl-[acyl-carrier-protein] dehydratase: ycsD, fabZ.
Step 24: trans-Tetradec-2-enoyl-[acp] <=> Tetradecanoyl-[acp]. Tetradecanoyl-[acp] + NAD+ <=> trans-Tetradec-2-enoyl-[acp] + NADH + H+ (R04966, EC 1.3.1.9). Catalysed by enoyl-[acyl-carrier protein] reductase I: fabI. Alternatively: Tetradecanoyl-[acp] + NADP+ <=> trans-Tetradec-2-enoyl-[acp] + NADPH + H+ (R04967, EC 1.3.1.10, 1.3.1.104). Catalysed by enoyl-[acyl-carrier protein] reductase I: fabI; enoyl-[acyl-carrier protein] reductase III: fabL.
Step 25: Tetradecanoyl-[acp] + Malonyl-[acyl-carrier protein] => 3-Oxohexadecanoyl-[acp]. Tetradecanoyl-[acp] + Malonyl-[acyl-carrier protein] <=> 3-Oxohexadecanoyl-[acp] + CO2 + Acyl-carrier protein (R04968, EC 2.3.1.179). Catalysed by 3-oxoacyl-[acyl-carrier-protein] synthase II: fabF.
Step 26: 3-Oxohexadecanoyl-[acp] <=> (3R)-3-Hydroxypalmitoyl-[acyl-carrier protein]. (3R)-3-Hydroxypalmitoyl-[acyl-carrier protein] + NADP+ <=> 3-Oxohexadecanoyl-[acp] + NADPH + H+ (R04543, EC 1.1.1.100). Catalysed by 3-oxoacyl-[acyl-carrier protein] reductase: fabG, ymfI, ytkK, yusR.
Step 27: (3R)-3-Hydroxypalmitoyl-[acyl-carrier protein] <=> trans-Hexadec-2-enoyl-[acp]. (3R)-3-Hydroxypalmitoyl-[acyl-carrier protein] <=> trans-Hexadec-2-enoyl-[acp] + H2O (R04544, EC 4.2.1.59). Catalysed by 3-hydroxyacyl-[acyl-carrier-protein] dehydratase: ycsD, fabZ.
Step 28: trans-Hexadec-2-enoyl-[acp] <=> Hexadecanoyl-[acp]. Hexadecanoyl-[acp] + NAD+ <=> trans-Hexadec-2-enoyl-[acp] + NADH + H+ (R04969, EC 1.3.1.9). Catalysed by enoyl-[acyl-carrier protein] reductase I: fabI. Alternatively: Hexadecanoyl-[acp] + NADP+ <=> trans-Hexadec-2-enoyl-[acp] + NADPH + H+ (R04970, EC 1.3.1.10, 1.3.1.104). Catalysed by enoyl-[acyl-carrier protein] reductase I: fabI; enoyl-[acyl-carrier protein] reductase III: fabL.

Fatty acid biosynthesis, initiation (module M00082, complete in this genome):
Step 1: Acetyl-CoA <=> Malonyl-CoA. ATP + Acetyl-CoA + HCO3- <=> ADP + Orthophosphate + Malonyl-CoA (R00742, EC 6.4.1.2). Catalysed by acetyl-CoA carboxylase, biotin carboxylase subunit: yngHA (BSUB_01963), accC (BSUB_02609); acetyl-CoA carboxylase carboxyl transferase subunit alpha: accA (BSUB_03108); acetyl-CoA carboxylase carboxyl transferase subunit beta: accD (BSUB_03109); acetyl-CoA carboxylase biotin carboxyl carrier protein: yngHB (BSUB_01962), accB (BSUB_02610).
Step 2: Malonyl-CoA => Malonyl-[acyl-carrier protein]. Malonyl-CoA + Acyl-carrier protein <=> CoA + Malonyl-[acyl-carrier protein] (R01626, EC 2.3.1.39). Catalysed by [acyl-carrier-protein] S-malonyltransferase: fabD (BSUB_01721).
Step 3: From the substrate of step 1: Acetyl-CoA => Acetyl-[acyl-carrier protein]. Reaction R01624. No gene is listed for this step.
Step 4: Acetyl-[acyl-carrier protein] + Malonyl-[acyl-carrier protein] => Acetoacetyl-[acp]. Reaction R04355 (fabF), as in step 1 of module M00083.
  Alternative to steps 3-4: Acetyl-CoA + Malonyl-[acyl-carrier protein] => Acetoacetyl-[acp]. Acetyl-CoA + Malonyl-[acyl-carrier protein] <=> Acetoacetyl-[acp] + CoA + CO2 (R10707, EC 2.3.1.180). Catalysed by 3-oxoacyl-[acyl-carrier-protein] synthase III: fabHB (BSUB_01114), fabHA (BSUB_01232).

Further reactions:
  Hexadecanoic acid => Palmitoyl-CoA. ATP + Hexadecanoic acid + CoA <=> AMP + Palmitoyl-CoA + Diphosphate (R01280, EC 6.2.1.3). Catalysed by long-chain-fatty-acid---CoA ligase: lcfB (BSUB_01124), lcfA (BSUB_03044).
  Acyl-[acyl-carrier protein] + Malonyl-[acyl-carrier protein] => 3-Oxoacyl-[acyl-carrier protein]. Acyl-[acyl-carrier protein] + Malonyl-[acyl-carrier protein] <=> 3-Oxoacyl-[acyl-carrier protein] + CO2 + Acyl-carrier protein (R02768, EC 2.3.1.179). Catalysed by 3-oxoacyl-[acyl-carrier-protein] synthase II: fabF.
  3-Oxoacyl-[acyl-carrier protein] <=> (3R)-3-Hydroxyacyl-[acyl-carrier protein]. (3R)-3-Hydroxyacyl-[acyl-carrier protein] + NADP+ <=> 3-Oxoacyl-[acyl-carrier protein] + NADPH + H+ (R02767, EC 1.1.1.100). Catalysed by 3-oxoacyl-[acyl-carrier protein] reductase: fabG, ymfI, ytkK, yusR.
  (3R)-3-Hydroxyacyl-[acyl-carrier protein] <=> trans-2,3-Dehydroacyl-[acyl-carrier protein]. (3R)-3-Hydroxyacyl-[acyl-carrier protein] <=> trans-2,3-Dehydroacyl-[acyl-carrier protein] + H2O (R10208, EC 4.2.1.59). Catalysed by 3-hydroxyacyl-[acyl-carrier-protein] dehydratase: ycsD, fabZ.
  trans-2,3-Dehydroacyl-[acyl-carrier protein] <=> Acyl-[acyl-carrier protein]. Acyl-[acyl-carrier protein] + NAD+ <=> trans-2,3-Dehydroacyl-[acyl-carrier protein] + NADH + H+ (R01403, EC 1.3.1.9). Catalysed by enoyl-[acyl-carrier protein] reductase I: fabI.
  trans-2,3-Dehydroacyl-[acyl-carrier protein] <=> Acyl-[acyl-carrier protein]. Acyl-[acyl-carrier protein] + NADP+ <=> trans-2,3-Dehydroacyl-[acyl-carrier protein] + NADPH + H+ (R01404, EC 1.3.1.10, 1.3.1.104). Catalysed by enoyl-[acyl-carrier protein] reductase I: fabI; enoyl-[acyl-carrier protein] reductase III: fabL.
  Hexadecanoyl-[acp] + Malonyl-[acyl-carrier protein] => 3-Oxostearoyl-[acp]. Hexadecanoyl-[acp] + Malonyl-[acyl-carrier protein] <=> 3-Oxostearoyl-[acp] + Acyl-carrier protein + CO2 (R07762, EC 2.3.1.179). Catalysed by 3-oxoacyl-[acyl-carrier-protein] synthase II: fabF.
  3-Oxostearoyl-[acp] <=> (3R)-3-Hydroxyoctadecanoyl-[acyl-carrier protein]. 3-Oxostearoyl-[acp] + NADPH + H+ <=> (3R)-3-Hydroxyoctadecanoyl-[acyl-carrier protein] + NADP+ (R07763, EC 1.1.1.100). Catalysed by 3-oxoacyl-[acyl-carrier protein] reductase: fabG, ymfI, ytkK, yusR.
  (3R)-3-Hydroxyoctadecanoyl-[acyl-carrier protein] <=> (2E)-Octadecenoyl-[acp]. (3R)-3-Hydroxyoctadecanoyl-[acyl-carrier protein] <=> (2E)-Octadecenoyl-[acp] + H2O (R07764, EC 2.3.1.-, 4.2.1.-). Catalysed by 3-hydroxyacyl-[acyl-carrier-protein] dehydratase: ycsD, fabZ.
  (2E)-Octadecenoyl-[acp] <=> Octadecanoyl-[acyl-carrier protein]. (2E)-Octadecenoyl-[acp] + NADH + H+ <=> Octadecanoyl-[acyl-carrier protein] + NAD+ (R07765, EC 1.3.1.9). Catalysed by enoyl-[acyl-carrier protein] reductase I: fabI.
  Long-chain fatty acid => Long-chain acyl-CoA. ATP + Long-chain fatty acid + CoA <=> AMP + Diphosphate + Long-chain acyl-CoA (R00390, EC 6.2.1.3). Catalysed by long-chain-fatty-acid---CoA ligase: lcfB, lcfA.

Other genes on the map:
  acpA (BSUB_01723): acyl carrier protein [K02078]

Modules complete in this genome:
  beta-Oxidation, acyl-CoA synthesis (M00086)
  Fatty acid biosynthesis, initiation (M00082)
  Fatty acid biosynthesis, elongation (M00083)
